One subsystem of Path2Models BMID000000141312, a genome-scale metabolic model of Metallosphaera cuprina (strain Ar-4): 6 reactions and 2 genes.
The model assigns no subsystems; reactions are grouped by the KEGG pathway of their KEGG reaction, so a group may be only a fragment of its pathway. Arrows are two-way because the pipeline did not curate directions.

1. 4-carboxymethylenebut-2-en-4-olide lactonohydrolase, EC 3.1.1.45
   H2O + trans-dienelactone ⇌ H(+) + maleylacetate  (intracellular)
   Genes: MCUP_RS04805 or MetaCyc_GHTI_985_MONOMER

2. 4-Carboxymethylenebut-2-en-4-olide lactonohydrolase, EC 3.1.1.45
   H2O + 4-carboxylatomethylenebut-2-en-4-olide ⇌ H(+) + maleylacetate  (intracellular)
   Genes: MCUP_RS04805 or MetaCyc_GHTI_985_MONOMER

3. 4-carboxymethylenebut-2-en-4-olide lactonohydrolase, EC 3.1.1.45
   H2O + 2,5-dichloro-trans-dienelactone ⇌ H(+) + 2,5-dichloro-4-oxohex-2-enedioate(2-)  (intracellular)
   Genes: MCUP_RS04805

4. R05511, EC 3.1.1.45
   H2O + cis-2-chloro-4-carboxylatomethylenebut-2-en-1,4-olide ⇌ H(+) + 2-chloromaleylacetate  (intracellular)
   Genes: MCUP_RS04805

5. Protoanemonin lactonohydrolase, EC 3.1.1.45
   H2O + protoanemonin ⇌ H(+) + cis-Acetylacrylate  (intracellular)
   Genes: MCUP_RS04805

6. 2,3,5-trichlorodienelactone lactonohydrolase, EC 3.1.1.45
   H2O + 2,3,5-Trichlorodienelactone ⇌ H(+) + 2,3,5-trichloromaleylacetic acid  (intracellular)
   Genes: MCUP_RS04805

Subsystem: Chlorocyclohexane and chlorobenzene degradation